One subsystem of Path2Models BMID000000140836, a genome-scale metabolic model of Kluyveromyces lactis (strain ATCC 8585 / CBS 2359 / DSM 70799 / NBRC 1267 / NRRL Y-1140 / WM37): 8 reactions and 3 genes.
The model assigns no subsystems; reactions are grouped by the KEGG pathway of their KEGG reaction, so a group may be only a fragment of its pathway. Arrows are two-way because the pipeline did not curate directions.

- FADH2 + OPC4-trans-2-enoyl-CoA <-> OPC4-CoA + FAD in the intracellular. R07896 (EC 1.3.3.6), encoded by KLLA0F09933g.
- CoA + OPC6-3-ketoacyl-CoA <-> acetyl-CoA(4-) + OPC4-CoA in the intracellular. R07895 (EC 2.3.1.16), encoded by KLLA0F10879g.
- CoA + OPC4-3-ketoacyl-CoA <-> acetyl-CoA(4-) + jasmonoyl-CoA in the intracellular. R07899 (EC 2.3.1.16), encoded by KLLA0F10879g.
- CoA + OPC8-3-ketoacyl-CoA <-> acetyl-CoA(4-) + OPC6-CoA in the intracellular. R07891 (EC 2.3.1.16), encoded by KLLA0F10879g.
- FADH2 + OPC6-trans-2-enoyl-CoA <-> OPC6-CoA + FAD in the intracellular. R07892 (EC 1.3.3.6), encoded by KLLA0F09933g.
- FADH2 + OPC8-trans-2-enoyl-CoA <-> OPC8-CoA + FAD in the intracellular. R07888 (EC 1.3.3.6), encoded by KLLA0F09933g.
- alpha-linolenate + 1-acylglycerophosphocholine <-> a 1,2-diacyl-sn-glycero-3-phosphocholine + H2O in the intracellular. R07859 (EC 3.1.1.4), encoded by KLLA0A07557g.
- 2-acylglycerophosphocholine + alpha-linolenate <-> a 1,2-diacyl-sn-glycero-3-phosphocholine + H2O in the intracellular. R07860 (EC 3.1.1.32), encoded by KLLA0A07557g.

Subsystem: alpha-Linolenic acid metabolism